AGORA2 Yersinia pseudotuberculosis B 7194: Squalene and cholesterol synthesis
Organism: Yersinia pseudotuberculosis B 7194
4 reactions and 6 genes.

1. Diphosphomevalonate Decarboxylase, Cytosol (DPMVDc)
   (R)-5-Diphosphomevalonate + ATP -> ADP + Carbon dioxide + Isopentenyl diphosphate + hydrogenphosphate  (cytosol)
   Genes: hemE

2. (2E,6E)-farnesyl-diphosphate diphosphate-lyase(alpha-farnesene-forming) (FDPDPL)
   Farnesyl diphosphate <-> alpha-Farnesene + Diphosphate  (cytosol)
   Genes: aroC or QZ34_RS03025

3. Hydroxymethylglutaryl CoA synthase (HMGCOAS), EC 2.3.3.10
   Coenzyme A + proton + Hydroxymethylglutaryl-CoA <-> Acetoacetyl-CoA + Acetyl-CoA + Water  (cytosol)
   Genes: QZ34_RS09485 or WP_032466229.1

4. Mevalonate Kinase (ATP) Cytosol (MEVK1c)
   ATP + (R)-mevalonate -> (R)-5-phosphonatomevalonate(3-) + ADP + proton  (cytosol)
   Genes: WP_002208690.1

Genes: hemE, aroC, QZ34_RS03025, QZ34_RS09485, WP_032466229.1, WP_002208690.1